One subsystem of AGORA2 Enterococcus faecalis ATCC 27275, a genome-scale metabolic model of Enterococcus faecalis ATCC 27275, version 2.01: 5 reactions and 8 genes.

1. Cystathionine Gamma-Lyase, EC 4.4.1.1
   H2O + selenomethionine <-> 2-Oxobutanoate + Methaneselenol + Ammonium  (cytosol)
   Genes: 1158675.3.281.peg

2. Se-Adenosylselenohomocysteine Hydrolase, EC 3.3.1.1
   H2O + Se-Adenosylselenohomocysteine -> Adenosine + Selenohomocysteine  (cytosol)
   Genes: WP_002360970.1 or UO9_RS17075

3. Selanocystathionine Beta-Synthase, EC 4.2.1.22
   Selenohomocysteine + L-serine -> H2O + Selenocystathionine  (cytosol)
   Genes: UO9_RS04930

4. Selenophosphate Synthase, EC 2.7.9.3
   ATP + H2O + Selenide -> AMP + phosphate + Selenophosphate  (cytosol)
   Genes: UO9_RS14635

5. selenocysteine synthase, EC 2.9.1.1
   Selenophosphate + L-Seryl-tRNA(Sec) -> H+ + phosphate + L-Selenocysteinyl-tRNA(Sec)  (cytosol)
   Genes: WP_002357461.1 or WP_002384145.1 or UO9_RS14875

Subsystem: Selenoamino acid metabolism